Model Exported from COBRA Toolbox (duartetorreserick/Genome-scale_metabolic_reconstruction): Reactions with no subsystem (part 2 of 3)
Organism: an organism or community that the file does not name
311 reactions and 411 genes.

reaction | equation | compartment | EC | gene rule | PMID
GLYCEROL-1-PHOSPHATASE-RXN-GLYCEROL-3P/WATER//GLYCEROL/Pi.31. | H2O + sn-glycerol 3-phosphate => phosphate + glycerol | cytosol | - | G_PHVUL.003G145800 [PHVUL.003G145800] or G_PHVUL.003G145700 [PHVUL.003G145700] | -
RXN-15510 | 2-phospho-D-glycerate + a [protein]-Npi-phospho-L-histidine <=> 2,3-diphospho-D-glycerate + a [protein]-L-histidine | cytosol | - | G_PHVUL.009G029000 [PHVUL.009G029000] or G_PHVUL.008G171600 [PHVUL.008G171600] or G_PHVUL.004G070300 [PHVUL.004G070300] or G_PHVUL.007G182800 [PHVUL.007G182800] or G_PHVUL.002G261600 [PHVUL.002G261600] | -
RXN-14024-DATP/WATER//DAMP/Pi/PROTON.27. | 2 H2O + dATP => 2 H+ + 2 phosphate + dAMP | cytosol | - | G_PHVUL.002G120700 [PHVUL.002G120700] or G_PHVUL.002G084900 [PHVUL.002G084900] or G_PHVUL.006G017211 [PHVUL.006G017211] or G_PHVUL.001G096900 [PHVUL.001G096900] or G_PHVUL.001G100100 [PHVUL.001G100100] or G_PHVUL.001G099900 [PHVUL.001G099900] or G_PHVUL.004G077550 [PHVUL.004G077550] or G_PHVUL.003G279000 [PHVUL.003G279000] or G_PHVUL.003G202500 [PHVUL.003G202500] | -
NUCLEOTIDE-PYROPHOSPHATASE-RXN-DATP/WATER//DAMP/PPI/PROTON.28. | H2O + dATP <=> H+ + diphosphate + dAMP | cytosol | - | G_PHVUL.003G210800 [PHVUL.003G210800] or G_PHVUL.011G014800 [PHVUL.011G014800] or G_PHVUL.004G176900 [PHVUL.004G176900] or G_PHVUL.007G236950 [PHVUL.007G236950] or G_PHVUL.002G303900 [PHVUL.002G303900] | -
RXN-17753 | carbamoyl phosphate => H+ + phosphate + cyanate | cytosol | - | - | -
RXN-12893: Cyanate aminohydrolase | 3 H+ + hydrogencarbonate + cyanate => 2 CO2 + ammonium | cytosol | 4.2.1.104 | G_PHVUL.007G275000 [PHVUL.007G275000] | -
RXN-11469-CPD-7727/WATER//CPD-693/GLC/PROTON.35. | H2O + beta-D-glucopyranosyl abscisate => H+ + beta-D-glucopyranose + 2-cis-abscisate | cytosol | - | - | -
RXN-13748: (2E,6E)-farnesol:NAD+ 1-oxidoreductase | NAD+ + (2E,6E)-farnesol <=> H+ + NADH + (2E,6E)-farnesal | cytosol | 1.1.1.354 | G_PHVUL.009G064000 [PHVUL.009G064000] or G_PHVUL.011G038600 [PHVUL.011G038600] or G_PHVUL.006G222201 [PHVUL.006G222201] or G_PHVUL.001G167100 [PHVUL.001G167100] or G_PHVUL.001G067300 [PHVUL.001G067300] or G_PHVUL.001G064000 [PHVUL.001G064000] or G_PHVUL.007G154200 [PHVUL.007G154200] or G_PHVUL.004G136700 [PHVUL.004G136700] or G_PHVUL.008G207900 [PHVUL.008G207900] or G_PHVUL.008G207800 [PHVUL.008G207800] or G_PHVUL.008G207700 [PHVUL.008G207700] or G_PHVUL.008G104700 [PHVUL.008G104700] or G_PHVUL.L002337 [PHVUL.L002337] or G_PHVUL.011G018000 [PHVUL.011G018000] or G_PHVUL.009G134700 [PHVUL.009G134700] or G_PHVUL.009G149500 [PHVUL.009G149500] | -
THIOESTER-RXN-PROPIONYL-COA/WATER//PROPIONATE/CO-A/PROTON.44. | H2O + propanoyl-CoA => H+ + coenzyme A + propanoate | cytosol | - | G_PHVUL.008G050200 [PHVUL.008G050200] or G_PHVUL.008G065700 [PHVUL.008G065700] or G_PHVUL.008G073300 [PHVUL.008G073300] or G_PHVUL.008G263600 [PHVUL.008G263600] or G_PHVUL.009G160000 [PHVUL.009G160000] or G_PHVUL.003G058900 [PHVUL.003G058900] or G_PHVUL.010G148100 [PHVUL.010G148100] or G_PHVUL.010G093700 [PHVUL.010G093700] or G_PHVUL.010G098200 [PHVUL.010G098200] | -
RXN-14014-DELTA1-PIPERIDEINE-2-6-DICARBOXYLATE/NADP/WATER//CPD-14443/NADPH/PROTON.72. | H+ + (2S,4S)-4-hydroxy-2,3,4,5-tetrahydrodipicolinate + NADPH => H2O + (S)-2,3,4,5-tetrahydrodipicolinate + NADP+ | cytosol | - | G_PHVUL.010G108900 [PHVUL.010G108900] or G_PHVUL.007G066600 [PHVUL.007G066600] or G_PHVUL.001G003100 [PHVUL.001G003100] | -
ACYL-COA-HYDROLASE-RXN-CPD-17624/WATER//OCTADEC-9-ENE-118-DIOIC-ACID/CO-A/PROTON.58. | H2O + omega-carboxy-(9Z)-octadec-9-enoyl-CoA => H+ + coenzyme A + alpha,omega-9Z-octadecenedioate | cytosol | - | G_PHVUL.010G098200 [PHVUL.010G098200] or G_PHVUL.010G093700 [PHVUL.010G093700] or G_PHVUL.010G148100 [PHVUL.010G148100] or G_PHVUL.003G058900 [PHVUL.003G058900] or G_PHVUL.009G160000 [PHVUL.009G160000] or G_PHVUL.008G263600 [PHVUL.008G263600] or G_PHVUL.008G073300 [PHVUL.008G073300] or G_PHVUL.008G065700 [PHVUL.008G065700] or G_PHVUL.008G050200 [PHVUL.008G050200] | -
RXN-18194 | a 2-[(omega-methylsulfanyl)alkyl]malate <=> H2O + a 2-[(omega-methylsulfanyl)alkyl]maleate | cytosol | - | G_PHVUL.010G153800 [PHVUL.010G153800] or G_PHVUL.007G232000 [PHVUL.007G232000] | -
RXN-18195 | H2O + a 2-[(omega-methylsulfanyl)alkyl]maleate <=> a 3-[(omega-methylsulfanyl)alkyl]malate | cytosol | - | G_PHVUL.010G153800 [PHVUL.010G153800] or G_PHVUL.007G232000 [PHVUL.007G232000] | -
RXN-18196 | a 2-[(omega-methylsulfanyl)alkyl]malate <=> a 3-[(omega-methylsulfanyl)alkyl]malate | cytosol | 4.2.1.170 | G_PHVUL.007G232000 [PHVUL.007G232000] or G_PHVUL.010G153800 [PHVUL.010G153800] | -
RXN-8001: L-Histidinol:NAD+ oxidoreductase | H2O + 2 NAD+ + histidinol => 3 H+ + 2 NADH + L-histidine | cytosol | 1.1.1.23 | G_PHVUL.002G198300 [PHVUL.002G198300] or G_PHVUL.006G126900 [PHVUL.006G126900] | -
RXN66-18-CPD-8613/NADP//CPD-8614/CARBON-DIOXIDE/NADPH.45. | NADP+ + 4alpha-carboxy-4beta-methyl-5alpha-cholesta-8-en-3beta-ol <=> NADPH + CO2 + 4alpha-methyl-5alpha-cholesta-8-en-3-one | cytosol | - | G_PHVUL.001G000700 [PHVUL.001G000700] or G_PHVUL.011G053200 [PHVUL.011G053200] or G_PHVUL.009G084200 [PHVUL.009G084200] | -
RXN66-18-CPD-8613/NAD//CPD-8614/CARBON-DIOXIDE/NADH.43. | NAD+ + 4alpha-carboxy-4beta-methyl-5alpha-cholesta-8-en-3beta-ol <=> NADH + CO2 + 4alpha-methyl-5alpha-cholesta-8-en-3-one | cytosol | - | G_PHVUL.001G000700 [PHVUL.001G000700] or G_PHVUL.011G053200 [PHVUL.011G053200] or G_PHVUL.009G084200 [PHVUL.009G084200] | -
DIHYDROFOLATEREDUCT-RXN-THF/NADP//DIHYDROFOLATE/NADPH/PROTON.37. | H+ + NADPH + 7,8-dihydrofolate monoglutamate => NADP+ + 5,6,7,8-tetrahydrofolate | cytosol | - | G_PHVUL.009G022100 [PHVUL.009G022100] or G_PHVUL.011G043000 [PHVUL.011G043000] or G_PHVUL.008G178800 [PHVUL.008G178800] or G_PHVUL.001G102300 [PHVUL.001G102300] | -
ACYL-COA-HYDROLASE-RXN-CPD-17621/WATER//16-HYDROXYPALMITATE/CO-A/PROTON.49. | H2O + 16-hydroxypalmitoyl-CoA => H+ + coenzyme A + 16-hydroxypalmitate | cytosol | - | G_PHVUL.010G098200 [PHVUL.010G098200] or G_PHVUL.010G093700 [PHVUL.010G093700] or G_PHVUL.010G148100 [PHVUL.010G148100] or G_PHVUL.003G058900 [PHVUL.003G058900] or G_PHVUL.009G160000 [PHVUL.009G160000] or G_PHVUL.008G263600 [PHVUL.008G263600] or G_PHVUL.008G073300 [PHVUL.008G073300] or G_PHVUL.008G065700 [PHVUL.008G065700] or G_PHVUL.008G050200 [PHVUL.008G050200] | -
RXN-12078-GALACTITOL/NADP//ALPHA-D-GALACTOSE/NADPH/PROTON.48. | NADP+ + galactitol <=> H+ + NADPH + alpha-D-galactopyranose | cytosol | - | G_PHVUL.010G016600 [PHVUL.010G016600] or G_PHVUL.010G016900 [PHVUL.010G016900] or G_PHVUL.010G017000 [PHVUL.010G017000] or G_PHVUL.010G017400 [PHVUL.010G017400] or G_PHVUL.010G016700 [PHVUL.010G016700] or G_PHVUL.010G017200 [PHVUL.010G017200] or G_PHVUL.010G017300 [PHVUL.010G017300] or G_PHVUL.010G016800 [PHVUL.010G016800] or G_PHVUL.010G017100 [PHVUL.010G017100] or G_PHVUL.011G007600 [PHVUL.011G007600] or G_PHVUL.008G091300 [PHVUL.008G091300] | -
RXN-14409-CPD-15590//ALPHA-D-GALACTOSE.29. | aldehydo-D-galactose <=> alpha-D-galactopyranose | cytosol | - | - | -
RXN-14760-CPD-15643/NADP//CPD-15642/NADPH/PROTON.39. | NADP+ + UDP-N-acetyl-beta-L-pneumosamine <=> H+ + NADPH + UDP-2-acetamido-2,6-dideoxy-beta-L-lyxo-4-hexulose | cytosol | - | G_PHVUL.001G101300 [PHVUL.001G101300] | -
RXN-14760-CPD-15643/NAD//CPD-15642/NADH/PROTON.37. | NAD+ + UDP-N-acetyl-beta-L-pneumosamine <=> H+ + NADH + UDP-2-acetamido-2,6-dideoxy-beta-L-lyxo-4-hexulose | cytosol | - | G_PHVUL.001G101300 [PHVUL.001G101300] | -
RXN-11356-CPD-7526/UBIQUINONE-6//CPD-7524/UBIQUINOL-30.45. | ubiquinone-6 + 9,9'-di-cis-zeta-carotene => 7,9,9'-cis-neurosporene + ubiquinol-6 | cytosol | - | G_PHVUL.007G186000 [PHVUL.007G186000] | -
RXN-11357-CPD-7524/UBIQUINONE-6//CPD-7496/UBIQUINOL-30.45. | 7,9,9'-cis-neurosporene + ubiquinone-6 => prolycopene + ubiquinol-6 | cytosol | - | G_PHVUL.007G186000 [PHVUL.007G186000] | -
RXN-12242-CPD-7526/UBIQUINONE-6//CPD-7496/UBIQUINOL-30.45. | 2 ubiquinone-6 + 9,9'-di-cis-zeta-carotene <=> prolycopene + 2 ubiquinol-6 | cytosol | - | G_PHVUL.007G186000 [PHVUL.007G186000] | -
RXNQT-1 | ADP + phosphate + glutaryl-CoA => ATP + coenzyme A + glutarate | cytosol | 6.2.1.- | - | -
RXNQT-2 | an oxidized electron carrier + glutarate => a reduced two electron carrier + (E)-glutaconate | cytosol | 1.3.-.- | - | -
NADPH-DEHYDROGENASE-RXN: NADPH dehydrogenase | H+ + NADPH + an oxidized electron carrier <=> NADP+ + a reduced two electron carrier | cytosol | 1.6.99.1 | G_PHVUL.003G263200 [PHVUL.003G263200] or G_PHVUL.002G108000 [PHVUL.002G108000] | -
NADH-DEHYDROGENASE-RXN: DPNH diaphorase | H+ + NADH + an oxidized electron carrier <=> NAD+ + a reduced two electron carrier | cytosol | 1.6.99.3 | G_PHVUL.003G234500 [PHVUL.003G234500] or G_PHVUL.009G072400 [PHVUL.009G072400] or G_PHVUL.009G076900 [PHVUL.009G076900] or G_PHVUL.005G179400 [PHVUL.005G179400] or G_PHVUL.011G056532 [PHVUL.011G056532] or G_PHVUL.011G124215 [PHVUL.011G124215] or G_PHVUL.008G260300 [PHVUL.008G260300] or G_PHVUL.007G274700 [PHVUL.007G274700] or G_PHVUL.001G229000 [PHVUL.001G229000] or G_PHVUL.001G033900 [PHVUL.001G033900] or G_PHVUL.006G187900 [PHVUL.006G187900] or G_PHVUL.L002046 [PHVUL.L002046] or G_PHVUL.002G286100 [PHVUL.002G286100] | -
RXNQT-3 | H2O + (E)-glutaconate => (R)-2-hydroxyglutarate | cytosol | 4.2.1.- | - | -
RXN-15029-CPD-7733/NADPH/OXYGEN-MOLECULE/PROTON//CPD-15913/NADP/WATER.60. | H+ + NADPH + oxygen + aurachin C => H2O + NADP+ + aurachin C epoxide | cytosol | - | G_PHVUL.007G016700 [PHVUL.007G016700] or G_PHVUL.001G053900 [PHVUL.001G053900] or G_PHVUL.002G000800 [PHVUL.002G000800] | -
METHYLVALERATE-RXN: 2-oxoisocaproate dehydrogenase | H+ + (S)-3-methyl-2-oxopentanoate + a [BCAA dehydrogenase E2 protein] N6-lipoyl-L-lysine <=> CO2 + an [apo BCAA dehydrogenase E2 protein] N6-S-[2-methylbutanoyl]dihydrolipoyl-L-lysine | cytosol | 1.2.4.4 | - | -
MBCOA-DHLIPOAMIDE-RXN | 2-methylbutanoyl-CoA + an [apo BCAA dehydrogenase E2 protein] N6-dihydrolipoyl-L-lysine <=> coenzyme A + an [apo BCAA dehydrogenase E2 protein] N6-S-[2-methylbutanoyl]dihydrolipoyl-L-lysine | cytosol | 2.3.1.168 | - | -
NUCLEOSIDE-TRIPHOSPHATASE-RXN-DATP/WATER//DADP/Pi/PROTON.27. | H2O + dATP => H+ + phosphate + dADP | cytosol | - | G_PHVUL.005G092700 [PHVUL.005G092700] or G_PHVUL.002G116601 [PHVUL.002G116601] or G_PHVUL.003G202500 [PHVUL.003G202500] or G_PHVUL.003G279000 [PHVUL.003G279000] or G_PHVUL.004G077550 [PHVUL.004G077550] or G_PHVUL.001G099900 [PHVUL.001G099900] or G_PHVUL.001G100100 [PHVUL.001G100100] or G_PHVUL.001G096900 [PHVUL.001G096900] or G_PHVUL.006G017211 [PHVUL.006G017211] or G_PHVUL.002G084900 [PHVUL.002G084900] or G_PHVUL.002G120700 [PHVUL.002G120700] | -
NUCLEOSIDE-DIPHOSPHATASE-RXN-DADP/WATER//DAMP/Pi/PROTON.27. | H2O + dADP => H+ + phosphate + dAMP | cytosol | - | G_PHVUL.003G202500 [PHVUL.003G202500] or G_PHVUL.003G279000 [PHVUL.003G279000] or G_PHVUL.004G077550 [PHVUL.004G077550] or G_PHVUL.001G099900 [PHVUL.001G099900] or G_PHVUL.001G100100 [PHVUL.001G100100] or G_PHVUL.001G096900 [PHVUL.001G096900] or G_PHVUL.006G017211 [PHVUL.006G017211] or G_PHVUL.002G084900 [PHVUL.002G084900] or G_PHVUL.002G120700 [PHVUL.002G120700] | -
RXN-17127 | ATP + (R)-lipoate + a [lipoyl-carrier protein]-L-lysine => H+ + AMP + diphosphate + a [lipoyl-carrier protein]-N6-[(R)-lipoyl]-L-lysine | cytosol | 6.3.1.20 | G_PHVUL.008G037200 [PHVUL.008G037200] | -
ENOYL-ACP-REDUCT-NADPH-RXN-Arachidoyl-ACPs/NADP//NADPH/trans-delta2-arachidoyl-ACPs/PROTON.64. | H+ + NADPH + a (2E)-icos-2-enoyl-[acp] => NADP+ + an arachidoyl-[acp] | cytosol | - | G_PHVUL.L001386 [PHVUL.L001386] | -
PYRROLINECARBREDUCT-RXN-PRO/NADP//L-DELTA1-PYRROLINE_5-CARBOXYLATE/NADPH/PROTON.56. | 2 H+ + NADPH + (S)-1-pyrroline-5-carboxylate => NADP+ + L-proline | cytosol | - | G_PHVUL.001G124300 [PHVUL.001G124300] | -
PYRROLINE-2-CARBOXYLATE-REDUCTASE-RXN-PRO/NAD//DELTA1-PYRROLINE_2-CARBOXYLATE/NADH/PROTON.52. | NAD+ + L-proline <=> 2 H+ + NADH + 1-pyrroline-2-carboxylate | cytosol | - | G_PHVUL.007G075300 [PHVUL.007G075300] | -
PYRROLINE-2-CARBOXYLATE-REDUCTASE-RXN-PRO/NADP//DELTA1-PYRROLINE_2-CARBOXYLATE/NADPH/PROTON.54. | NADP+ + L-proline <=> 2 H+ + NADPH + 1-pyrroline-2-carboxylate | cytosol | - | G_PHVUL.007G075300 [PHVUL.007G075300] | -
RXN-7763-CPD-7025/CTP//PHYTYL-PYROPHOSPHATE/CDP.39. | CTP + phytyl monophosphate => phytyl diphosphate + CDP | cytosol | - | - | -
RXN-13398 | 2 H+ + 2 NADPH + 2 oxygen + chlorophyllide a => 3 H2O + 2 NADP+ + chlorophyllide b | cytosol | 1.14.13.122 | G_PHVUL.008G167850 [PHVUL.008G167850] or G_PHVUL.008G161000 [PHVUL.008G161000] or G_PHVUL.L001769 [PHVUL.L001769] | -
RXN-14409-CPD-15590//GALACTOSE.21. | aldehydo-D-galactose <=> beta-D-galactopyranose | cytosol | - | - | -
RXN-12078-GALACTITOL/NADP//GALACTOSE/NADPH/PROTON.40. | NADP+ + galactitol <=> H+ + NADPH + beta-D-galactopyranose | cytosol | - | G_PHVUL.010G016600 [PHVUL.010G016600] or G_PHVUL.010G016900 [PHVUL.010G016900] or G_PHVUL.010G017000 [PHVUL.010G017000] or G_PHVUL.010G017400 [PHVUL.010G017400] or G_PHVUL.010G016700 [PHVUL.010G016700] or G_PHVUL.010G017200 [PHVUL.010G017200] or G_PHVUL.010G017300 [PHVUL.010G017300] or G_PHVUL.010G016800 [PHVUL.010G016800] or G_PHVUL.010G017100 [PHVUL.010G017100] or G_PHVUL.011G007600 [PHVUL.011G007600] or G_PHVUL.008G091300 [PHVUL.008G091300] | -
PYRUVATE-DECARBOXYLASE-RXN-2-OXOBUTANOATE/PROTON//CPD-665/CARBON-DIOXIDE.46. | H+ + 2-oxobutanoate => CO2 + 1-propanal | cytosol | - | G_PHVUL.010G078000 [PHVUL.010G078000] or G_PHVUL.008G095400 [PHVUL.008G095400] or G_PHVUL.006G177600 [PHVUL.006G177600] | -
RXN-4142-CPD-665/NAD/WATER//PROPIONATE/NADH/PROTON.42. | H2O + NAD+ + 1-propanal => 2 H+ + NADH + propanoate | cytosol | - | G_PHVUL.L009143 [PHVUL.L009143] or G_PHVUL.002G275200 [PHVUL.002G275200] or G_PHVUL.001G072600 [PHVUL.001G072600] or G_PHVUL.004G018000 [PHVUL.004G018000] or G_PHVUL.011G059400 [PHVUL.011G059400] or G_PHVUL.009G226700 [PHVUL.009G226700] or G_PHVUL.009G126400 [PHVUL.009G126400] or G_PHVUL.003G258500 [PHVUL.003G258500] or G_PHVUL.003G113500 [PHVUL.003G113500] or G_PHVUL.003G199100 [PHVUL.003G199100] or G_PHVUL.003G052500 [PHVUL.003G052500] or G_PHVUL.002G314000 [PHVUL.002G314000] or G_PHVUL.002G072100 [PHVUL.002G072100] or G_PHVUL.002G314100 [PHVUL.002G314100] or G_PHVUL.004G162300 [PHVUL.004G162300] or G_PHVUL.004G162200 [PHVUL.004G162200] | -
PHOSMANMUT-RXN-MANNOSE-1P//MANNOSE-6P.23. | alpha-D-mannopyranose 6-phosphate => alpha-D-mannose 1-phosphate | cytosol | - | G_PHVUL.008G068100 [PHVUL.008G068100] or G_PHVUL.007G094900 [PHVUL.007G094900] or G_PHVUL.002G096000 [PHVUL.002G096000] | -
RXN-16302 | a [protein]-L-lysine + an [E1 ubiquitin-activating enzyme]-S-ubiquitinyl-L-cysteine <=> H+ + a [protein]-N6-monoubiquitinyl-L-lysine + an [E1 ubiquitin-activating enzyme]-L-cysteine | cytosol | 2.3.2.24 | G_PHVUL.002G183500 [PHVUL.002G183500] or G_PHVUL.002G233800 [PHVUL.002G233800] or G_PHVUL.002G320000 [PHVUL.002G320000] or G_PHVUL.006G185400 [PHVUL.006G185400] or G_PHVUL.001G193800 [PHVUL.001G193800] or G_PHVUL.007G018800 [PHVUL.007G018800] or G_PHVUL.007G270100 [PHVUL.007G270100] or G_PHVUL.011G157600 [PHVUL.011G157600] or G_PHVUL.005G072300 [PHVUL.005G072300] or G_PHVUL.003G020400 [PHVUL.003G020400] or G_PHVUL.003G115300 [PHVUL.003G115300] or G_PHVUL.003G115400 [PHVUL.003G115400] | -
RXN-7763-CPD-7025/DCTP//PHYTYL-PYROPHOSPHATE/DCDP.41. | dCTP + phytyl monophosphate => phytyl diphosphate + dCDP | cytosol | - | - | -
RXN-12590: D-ribose 5-phosphate,D-glyceraldehyde 3-phosphate pyridoxal 5'-phosphate-lyase | ammonium + D-ribose 5-phosphate + D-glyceraldehyde 3-phosphate <=> H+ + 4 H2O + phosphate + pyridoxal 5'-phosphate | cytosol | - | G_PHVUL.010G001900 [PHVUL.010G001900] or G_PHVUL.006G171100 [PHVUL.006G171100] | -
RXN-12590-CPD-15895/GAP/AMMONIUM//PYRIDOXAL_PHOSPHATE/Pi/PROTON/WATER.60. | ammonium + aldehydo-D-ribose 5-phosphate + D-glyceraldehyde 3-phosphate <=> H+ + 4 H2O + phosphate + pyridoxal 5'-phosphate | cytosol | - | G_PHVUL.010G001900 [PHVUL.010G001900] or G_PHVUL.006G171100 [PHVUL.006G171100] | -
_1.1.1.51-RXN-TESTOSTERONE/NAD//ANDROST4ENE/NADH/PROTON.42.: 1.1.1.51-RXN-TESTOSTERONE/NAD//ANDROST4ENE/NADH/PROTON.42. | NAD+ + testosterone <=> H+ + NADH + androst-4-ene-3,17-dione | cytosol | - | G_PHVUL.009G067700 [PHVUL.009G067700] or G_PHVUL.001G216000 [PHVUL.001G216000] or G_PHVUL.001G216200 [PHVUL.001G216200] or G_PHVUL.001G216100 [PHVUL.001G216100] | -
_1.3.99.5-RXN-CPD-342/NADP//ANDROST4ENE/NADPH/PROTON.39.: 1.3.99.5-RXN-CPD-342/NADP//ANDROST4ENE/NADPH/PROTON.39. | H+ + NADPH + androst-4-ene-3,17-dione => NADP+ + 5alpha-androstane-3,17-dione | cytosol | - | G_PHVUL.008G108600 [PHVUL.008G108600] or G_PHVUL.004G094000 [PHVUL.004G094000] or G_PHVUL.004G094100 [PHVUL.004G094100] | -
NUCLEOSIDE-TRIPHOSPHATASE-RXN-DUTP/WATER//DUDP/Pi/PROTON.27. | H2O + dUTP => H+ + phosphate + dUDP | cytosol | - | G_PHVUL.005G092700 [PHVUL.005G092700] or G_PHVUL.002G116601 [PHVUL.002G116601] or G_PHVUL.003G202500 [PHVUL.003G202500] or G_PHVUL.003G279000 [PHVUL.003G279000] or G_PHVUL.004G077550 [PHVUL.004G077550] or G_PHVUL.001G099900 [PHVUL.001G099900] or G_PHVUL.001G100100 [PHVUL.001G100100] or G_PHVUL.001G096900 [PHVUL.001G096900] or G_PHVUL.006G017211 [PHVUL.006G017211] or G_PHVUL.002G084900 [PHVUL.002G084900] or G_PHVUL.002G120700 [PHVUL.002G120700] | -
NUCLEOSIDE-DIPHOSPHATASE-RXN-DUDP/WATER//DUMP/Pi/PROTON.27. | H2O + dUDP => H+ + phosphate + dUMP | cytosol | - | G_PHVUL.003G202500 [PHVUL.003G202500] or G_PHVUL.003G279000 [PHVUL.003G279000] or G_PHVUL.004G077550 [PHVUL.004G077550] or G_PHVUL.001G099900 [PHVUL.001G099900] or G_PHVUL.001G100100 [PHVUL.001G100100] or G_PHVUL.001G096900 [PHVUL.001G096900] or G_PHVUL.006G017211 [PHVUL.006G017211] or G_PHVUL.002G084900 [PHVUL.002G084900] or G_PHVUL.002G120700 [PHVUL.002G120700] | -
RXN-18031 | carbonic acid <=> H+ + hydrogencarbonate | cytosol | - | - | -
RXN-19659 | H+ + H2O + carbamate <=> ammonium + hydrogencarbonate | cytosol | - | - | -
RXN-13926-CPD-8619/NAD//CPD-8620/CARBON-DIOXIDE/NADH.43. | NAD+ + 4alpha-carboxy-5alpha-cholesta-8-en-3beta-ol => NADH + CO2 + 5alpha-cholesta-8-en-3-one | cytosol | - | G_PHVUL.009G084200 [PHVUL.009G084200] or G_PHVUL.011G053200 [PHVUL.011G053200] or G_PHVUL.001G000700 [PHVUL.001G000700] | -
RXN66-23-CPD-8619/NAD//CPD-8620/CARBON-DIOXIDE/NADH.43. | NAD+ + 4alpha-carboxy-5alpha-cholesta-8-en-3beta-ol <=> NADH + CO2 + 5alpha-cholesta-8-en-3-one | cytosol | - | G_PHVUL.001G000700 [PHVUL.001G000700] or G_PHVUL.011G053200 [PHVUL.011G053200] or G_PHVUL.009G084200 [PHVUL.009G084200] | -
RXN66-23-CPD-8619/NADP//CPD-8620/CARBON-DIOXIDE/NADPH.45. | NADP+ + 4alpha-carboxy-5alpha-cholesta-8-en-3beta-ol <=> NADPH + CO2 + 5alpha-cholesta-8-en-3-one | cytosol | - | G_PHVUL.001G000700 [PHVUL.001G000700] or G_PHVUL.011G053200 [PHVUL.011G053200] or G_PHVUL.009G084200 [PHVUL.009G084200] | -
RXN-13433: (-)-secoisolariciresinol:NAD+ oxidoreductase | 2 NAD+ + (-)-secoisolariciresinol <=> 2 H+ + 2 NADH + (-)-matairesinol | cytosol | 1.1.1.331 | G_PHVUL.008G022500 [PHVUL.008G022500] | -
RXN-17335-CPD-7733/NADPH/OXYGEN-MOLECULE/PROTON//CPD-18733/NADP/WATER.60. | H+ + NADPH + oxygen + aurachin C <=> H2O + NADP+ + 4-hydroxy-2-methyl-3-oxo-4-farnesyl-3,4-dihydroquinoline-1-oxide | cytosol | - | G_PHVUL.002G000800 [PHVUL.002G000800] or G_PHVUL.001G053900 [PHVUL.001G053900] or G_PHVUL.007G016700 [PHVUL.007G016700] | -
RXN-17335-CPD-7733/NADH/OXYGEN-MOLECULE/PROTON//CPD-18733/NAD/WATER.58. | H+ + NADH + oxygen + aurachin C <=> H2O + NAD+ + 4-hydroxy-2-methyl-3-oxo-4-farnesyl-3,4-dihydroquinoline-1-oxide | cytosol | - | G_PHVUL.002G000800 [PHVUL.002G000800] or G_PHVUL.001G053900 [PHVUL.001G053900] or G_PHVUL.007G016700 [PHVUL.007G016700] | -
RXN-14024-GTP/WATER//GMP/Pi/PROTON.25. | 2 H2O + GTP => 2 H+ + 2 phosphate + GMP | cytosol | - | G_PHVUL.002G120700 [PHVUL.002G120700] or G_PHVUL.002G084900 [PHVUL.002G084900] or G_PHVUL.006G017211 [PHVUL.006G017211] or G_PHVUL.001G096900 [PHVUL.001G096900] or G_PHVUL.001G100100 [PHVUL.001G100100] or G_PHVUL.001G099900 [PHVUL.001G099900] or G_PHVUL.004G077550 [PHVUL.004G077550] or G_PHVUL.003G279000 [PHVUL.003G279000] or G_PHVUL.003G202500 [PHVUL.003G202500] | -
NUCLEOTIDE-PYROPHOSPHATASE-RXN-GTP/WATER//GMP/PPI/PROTON.26. | H2O + GTP <=> H+ + diphosphate + GMP | cytosol | - | G_PHVUL.003G210800 [PHVUL.003G210800] or G_PHVUL.011G014800 [PHVUL.011G014800] or G_PHVUL.004G176900 [PHVUL.004G176900] or G_PHVUL.007G236950 [PHVUL.007G236950] or G_PHVUL.002G303900 [PHVUL.002G303900] | -
RXN-13158: 3-isopropylmalate dehydrogenase | NAD+ + (2R,3S)-3-isopropylmalate => NADH + CO2 + 4-methyl-2-oxopentanoate | cytosol | 1.1.1.85 | G_PHVUL.009G144500 [PHVUL.009G144500] or G_PHVUL.005G181600 [PHVUL.005G181600] or G_PHVUL.011G145300 [PHVUL.011G145300] or G_PHVUL.004G151000 [PHVUL.004G151000] | -
GALACTONOLACTONE-DEHYDROGENASE-RXN-CPD-330/Oxidized-cytochromes-C4//ASCORBATE/Reduced-cytochromes-C4/PROTON.73. | L-galactono-1,4-lactone + 2 an oxidized cytochrome c4 => 3 H+ + L-ascorbate + 2 a reduced cytochrome c4 | cytosol | - | G_PHVUL.007G247900 [PHVUL.007G247900] | -
RXN-12876-ASCORBATE/Oxidized-cytochromes-C4//L-DEHYDRO-ASCORBATE/Reduced-cytochromes-C4/PROTON.85. | L-ascorbate + 2 an oxidized cytochrome c4 => H+ + L-dehydro-ascorbate + 2 a reduced cytochrome c4 | cytosol | - | - | -
RXN-12876-ASCORBATE/Cytochromes-C554-Ox//L-DEHYDRO-ASCORBATE/Cytochromes-C554-Red/PROTON.79. | 2 an oxidized cytochrome c554 + L-ascorbate => H+ + L-dehydro-ascorbate + 2 a reduced cytochrome c554 | cytosol | - | - | -
RXN-12876-ASCORBATE/Oxidized-CycA1-cytochromes//L-DEHYDRO-ASCORBATE/Reduced-CycA1-cytochromes/PROTON.91. | 2 an oxidized CycA1 cytochrome + L-ascorbate => H+ + L-dehydro-ascorbate + 2 a reduced CycA1 cytochrome | cytosol | - | - | -
NUCLEOSIDE-TRIPHOSPHATASE-RXN-DCTP/WATER//DCDP/Pi/PROTON.27. | H2O + dCTP => H+ + phosphate + dCDP | cytosol | - | G_PHVUL.005G092700 [PHVUL.005G092700] or G_PHVUL.002G116601 [PHVUL.002G116601] or G_PHVUL.003G202500 [PHVUL.003G202500] or G_PHVUL.003G279000 [PHVUL.003G279000] or G_PHVUL.004G077550 [PHVUL.004G077550] or G_PHVUL.001G099900 [PHVUL.001G099900] or G_PHVUL.001G100100 [PHVUL.001G100100] or G_PHVUL.001G096900 [PHVUL.001G096900] or G_PHVUL.006G017211 [PHVUL.006G017211] or G_PHVUL.002G084900 [PHVUL.002G084900] or G_PHVUL.002G120700 [PHVUL.002G120700] | -
RXN-14024-TTP/WATER//TMP/Pi/PROTON.25. | 2 H2O + dTTP => 2 H+ + 2 phosphate + dTMP | cytosol | - | G_PHVUL.002G120700 [PHVUL.002G120700] or G_PHVUL.002G084900 [PHVUL.002G084900] or G_PHVUL.006G017211 [PHVUL.006G017211] or G_PHVUL.001G096900 [PHVUL.001G096900] or G_PHVUL.001G100100 [PHVUL.001G100100] or G_PHVUL.001G099900 [PHVUL.001G099900] or G_PHVUL.004G077550 [PHVUL.004G077550] or G_PHVUL.003G279000 [PHVUL.003G279000] or G_PHVUL.003G202500 [PHVUL.003G202500] | -
NUCLEOTIDE-PYROPHOSPHATASE-RXN-TTP/WATER//TMP/PPI/PROTON.26. | H2O + dTTP <=> H+ + diphosphate + dTMP | cytosol | - | G_PHVUL.003G210800 [PHVUL.003G210800] or G_PHVUL.011G014800 [PHVUL.011G014800] or G_PHVUL.004G176900 [PHVUL.004G176900] or G_PHVUL.007G236950 [PHVUL.007G236950] or G_PHVUL.002G303900 [PHVUL.002G303900] | -
ACYL-COA-HYDROLASE-RXN-PROPIONYL-COA/WATER//PROPIONATE/CO-A/PROTON.44. | H2O + propanoyl-CoA => H+ + coenzyme A + propanoate | cytosol | - | G_PHVUL.010G098200 [PHVUL.010G098200] or G_PHVUL.010G093700 [PHVUL.010G093700] or G_PHVUL.010G148100 [PHVUL.010G148100] or G_PHVUL.003G058900 [PHVUL.003G058900] or G_PHVUL.009G160000 [PHVUL.009G160000] or G_PHVUL.008G263600 [PHVUL.008G263600] or G_PHVUL.008G073300 [PHVUL.008G073300] or G_PHVUL.008G065700 [PHVUL.008G065700] or G_PHVUL.008G050200 [PHVUL.008G050200] | -
RXN-8089 | H2O + oxygen + cinnamaldehyde => H+ + cinnamate + hydrogen peroxide | cytosol | 1.2.3.9 | G_PHVUL.002G066900 [PHVUL.002G066900] or G_PHVUL.002G311300 [PHVUL.002G311300] or G_PHVUL.006G098100 [PHVUL.006G098100] or G_PHVUL.001G009200 [PHVUL.001G009200] or G_PHVUL.004G168600 [PHVUL.004G168600] or G_PHVUL.008G210000 [PHVUL.008G210000] or G_PHVUL.008G209900 [PHVUL.008G209900] or G_PHVUL.L001845 [PHVUL.L001845] or G_PHVUL.009G171700 [PHVUL.009G171700] or G_PHVUL.009G014800 [PHVUL.009G014800] or G_PHVUL.009G014900 [PHVUL.009G014900] | -
RXN-7763-CPD-7025/DUTP//PHYTYL-PYROPHOSPHATE/DUDP.41. | phytyl monophosphate + dUTP => phytyl diphosphate + dUDP | cytosol | - | - | -
RXN-10745-NADPH/PROTON/OXYGEN-MOLECULE//HYDROGEN-PEROXIDE/NADP.53. | H+ + NADPH + oxygen => NADP+ + hydrogen peroxide | cytosol | - | G_PHVUL.003G106301 [PHVUL.003G106301] or G_PHVUL.003G184900 [PHVUL.003G184900] or G_PHVUL.009G224100 [PHVUL.009G224100] or G_PHVUL.009G159200 [PHVUL.009G159200] or G_PHVUL.008G100700 [PHVUL.008G100700] or G_PHVUL.007G196800 [PHVUL.007G196800] or G_PHVUL.006G090200 [PHVUL.006G090200] or G_PHVUL.002G160700 [PHVUL.002G160700] or G_PHVUL.002G293700 [PHVUL.002G293700] or G_PHVUL.002G279700 [PHVUL.002G279700] | -
CONIFERIN-BETA-GLUCOSIDASE-RXN-CPD-1777/WATER//CONIFERYL-ALCOHOL/ALPHA-GLUCOSE.48. | H2O + coniferin => coniferyl alcohol + alpha-D-glucopyranose | cytosol | - | - | -
RXN-12894: (Z)-3-ureidoacrylate peracid amidohydrolase | H+ + H2O + (Z)-3-ureidoacrylate peracid => CO2 + ammonium + (Z)-3-peroxyaminoacrylate | cytosol | 3.5.1.110 | G_PHVUL.010G147700 [PHVUL.010G147700] or G_PHVUL.010G147800 [PHVUL.010G147800] | -
PYRROLINECARBREDUCT-RXN-PRO/NAD//L-DELTA1-PYRROLINE_5-CARBOXYLATE/NADH/PROTON.54. | 2 H+ + NADH + (S)-1-pyrroline-5-carboxylate => NAD+ + L-proline | cytosol | - | G_PHVUL.001G124300 [PHVUL.001G124300] | -
RXN-14024-DUTP/WATER//DUMP/Pi/PROTON.27. | 2 H2O + dUTP => 2 H+ + 2 phosphate + dUMP | cytosol | - | G_PHVUL.002G120700 [PHVUL.002G120700] or G_PHVUL.002G084900 [PHVUL.002G084900] or G_PHVUL.006G017211 [PHVUL.006G017211] or G_PHVUL.001G096900 [PHVUL.001G096900] or G_PHVUL.001G100100 [PHVUL.001G100100] or G_PHVUL.001G099900 [PHVUL.001G099900] or G_PHVUL.004G077550 [PHVUL.004G077550] or G_PHVUL.003G279000 [PHVUL.003G279000] or G_PHVUL.003G202500 [PHVUL.003G202500] | -
RXN-14994-CPD-15643/NAD//CPD-10750/NADH/PROTON.37. | NAD+ + UDP-N-acetyl-beta-L-pneumosamine <=> H+ + NADH + UDP-2-acetamido-2,6-dideoxy-beta-L-arabino-hex-4-ulose | cytosol | - | G_PHVUL.001G101300 [PHVUL.001G101300] | -
RXN-14994-CPD-15643/NADP//CPD-10750/NADPH/PROTON.39. | NADP+ + UDP-N-acetyl-beta-L-pneumosamine <=> H+ + NADPH + UDP-2-acetamido-2,6-dideoxy-beta-L-arabino-hex-4-ulose | cytosol | - | G_PHVUL.001G101300 [PHVUL.001G101300] | -
ALCOHOL-DEHYDROG-GENERIC-RXN-CPD-13229/NAD//CPD-13228/NADH/PROTON.37. | NAD+ + (E)-2-pentenol <=> H+ + NADH + (E)-2-pentenal | cytosol | - | G_PHVUL.009G149500 [PHVUL.009G149500] or G_PHVUL.009G134700 [PHVUL.009G134700] or G_PHVUL.011G018000 [PHVUL.011G018000] or G_PHVUL.L002337 [PHVUL.L002337] or G_PHVUL.008G104700 [PHVUL.008G104700] or G_PHVUL.008G207700 [PHVUL.008G207700] or G_PHVUL.008G207800 [PHVUL.008G207800] or G_PHVUL.008G207900 [PHVUL.008G207900] or G_PHVUL.004G136700 [PHVUL.004G136700] or G_PHVUL.007G154200 [PHVUL.007G154200] or G_PHVUL.001G064000 [PHVUL.001G064000] or G_PHVUL.001G067300 [PHVUL.001G067300] or G_PHVUL.001G167100 [PHVUL.001G167100] or G_PHVUL.006G222201 [PHVUL.006G222201] | -
HYDROXYPYRUVATE-REDUCTASE-RXN-GLYCERATE/NADP//OH-PYR/NADPH/PROTON.36. | NADP+ + (R)-glycerate => H+ + NADPH + hydroxypyruvate | cytosol | - | G_PHVUL.010G087300 [PHVUL.010G087300] or G_PHVUL.010G149000 [PHVUL.010G149000] or G_PHVUL.010G087100 [PHVUL.010G087100] or G_PHVUL.010G086901 [PHVUL.010G086901] or G_PHVUL.005G002200 [PHVUL.005G002200] or G_PHVUL.007G019300 [PHVUL.007G019300] | -
RXN-15029-CPD-7733/NADH/OXYGEN-MOLECULE/PROTON//CPD-15913/NAD/WATER.58. | H+ + NADH + oxygen + aurachin C => H2O + NAD+ + aurachin C epoxide | cytosol | - | G_PHVUL.007G016700 [PHVUL.007G016700] or G_PHVUL.001G053900 [PHVUL.001G053900] or G_PHVUL.002G000800 [PHVUL.002G000800] | -
TSA-REDUCT-RXN-GLYCERATE/NADP//TARTRONATE-S-ALD/NADPH/PROTON.46. | NADP+ + (R)-glycerate <=> H+ + NADPH + tartronate semialdehyde | cytosol | - | G_PHVUL.002G308500 [PHVUL.002G308500] or G_PHVUL.002G249900 [PHVUL.002G249900] | -
RXN-14503-CPD-15377//XYLOSE.18. | aldehydo-D-xylose <=> alpha-D-xylopyranose | cytosol | - | - | -
XYLISOM-RXN-XYLOSE//D-XYLULOSE.19. | alpha-D-xylopyranose <=> D-xylulose | cytosol | - | G_PHVUL.003G148700 [PHVUL.003G148700] | -
XYLISOM-RXN-BETA-D-XYLOSE//D-XYLULOSE.26. | beta-D-xylopyranose <=> D-xylulose | cytosol | - | G_PHVUL.003G148700 [PHVUL.003G148700] | -
XYLISOM-RXN-CPD-15377//D-XYLULOSE.22. | aldehydo-D-xylose <=> D-xylulose | cytosol | - | G_PHVUL.003G148700 [PHVUL.003G148700] | -
RXN-8773-XYLITOL/NADP//XYLOSE/NADPH/PROTON.34. | NADP+ + xylitol <=> H+ + NADPH + alpha-D-xylopyranose | cytosol | - | G_PHVUL.008G091300 [PHVUL.008G091300] | -
D-XYLOSE-1-DEHYDROGENASE-NADP+-RXN-XYLOSE/NADP//CPD-360/NADPH/PROTON.34. | NADP+ + alpha-D-xylopyranose <=> H+ + NADPH + D-xylono-1,5-lactone | cytosol | - | G_PHVUL.004G087200 [PHVUL.004G087200] or G_PHVUL.004G134400 [PHVUL.004G134400] or G_PHVUL.004G087400 [PHVUL.004G087400] | -
D-XYLOSE-1-DEHYDROGENASE-NADP+-RXN-BETA-D-XYLOSE/NADP//CPD-360/NADPH/PROTON.41. | NADP+ + beta-D-xylopyranose <=> H+ + NADPH + D-xylono-1,5-lactone | cytosol | - | G_PHVUL.004G087200 [PHVUL.004G087200] or G_PHVUL.004G134400 [PHVUL.004G134400] or G_PHVUL.004G087400 [PHVUL.004G087400] | -
RXN-12896: (Z)-2-methylureidoacrylate-peracid amidohydrolase | H2O + (Z)-2-methylureidoacrylate peracid <=> H+ + carbamate + (Z)-2-methyl-peroxyaminoacrylate | cytosol | - | G_PHVUL.010G147700 [PHVUL.010G147700] or G_PHVUL.010G147800 [PHVUL.010G147800] | -
RXN-20153-CPD-18/ACETYL-COA//CPD-17346/CO-A.34. | coenzyme A + (11Z,14Z)-3-oxoicosadienoyl-CoA => acetyl-CoA + linoleoyl-CoA | cytosol | - | G_PHVUL.007G236600 [PHVUL.007G236600] or G_PHVUL.003G011600 [PHVUL.003G011600] | -
RXN-20155 | acetyl-CoA + a [protein] S-acetyl-L-cysteine <=> acetoacetyl-CoA + a [protein]-L-cysteine | cytosol | - | G_PHVUL.003G087600 [PHVUL.003G087600] or G_PHVUL.008G288400 [PHVUL.008G288400] or G_PHVUL.008G161300 [PHVUL.008G161300] or G_PHVUL.007G236600 [PHVUL.007G236600] or G_PHVUL.003G011600 [PHVUL.003G011600] | -
RXN-20154 | acetyl-CoA + a [protein]-L-cysteine <=> coenzyme A + a [protein] S-acetyl-L-cysteine | cytosol | - | G_PHVUL.003G087600 [PHVUL.003G087600] or G_PHVUL.008G288400 [PHVUL.008G288400] or G_PHVUL.008G161300 [PHVUL.008G161300] | -
RXN-7864: Acetyl-CoA:N-acetylneuraminate 9-O-acetyltransferase | acetyl-CoA + N-acetylneuraminate <=> coenzyme A + N-acetyl-9-O-acetylneuraminate | cytosol | 2.3.1.45 | G_PHVUL.003G117800 [PHVUL.003G117800] or G_PHVUL.002G197200 [PHVUL.002G197200] | -
RXN-7864-CPD0-1123/ACETYL-COA//N-ACETYL-9-O-ACETYLNEURAMINATE/CO-A.58. | acetyl-CoA + N-acetyl-beta-neuraminate <=> coenzyme A + N-acetyl-9-O-acetylneuraminate | cytosol | - | G_PHVUL.003G117800 [PHVUL.003G117800] or G_PHVUL.002G197200 [PHVUL.002G197200] | -
_2.3.1.45-RXN-CPD0-1123/ACETYL-COA//CPD-1803/CO-A.36.: 2.3.1.45-RXN-CPD0-1123/ACETYL-COA//CPD-1803/CO-A.36. | acetyl-CoA + N-acetyl-beta-neuraminate <=> coenzyme A + N-acetyl-7-O-acetylneuraminate | cytosol | - | G_PHVUL.003G117800 [PHVUL.003G117800] or G_PHVUL.002G197200 [PHVUL.002G197200] | -
_2.3.1.45-RXN: 2.3.1.45-RXN | acetyl-CoA + N-acetylneuraminate <=> coenzyme A + N-acetyl-7-O-acetylneuraminate | cytosol | 2.3.1.45 | G_PHVUL.003G117800 [PHVUL.003G117800] or G_PHVUL.002G197200 [PHVUL.002G197200] | -
RXN-14409 | aldehydo-D-galactose <=> Galactose | cytosol | - | - | -
RXN-12940-CPD-13985/NADP//CPD-13380/NADPH/PROTON.39. | NADP+ + dTDP-4-dehydro-2,6-dideoxy-alpha-D-allose <=> 2 H+ + NADPH + dTDP-2,6-dideoxy-D-glycero-hex-2-enos-4-ulose | cytosol | - | G_PHVUL.007G274000 [PHVUL.007G274000] | -
RXN-12940-CPD-13985/NAD//CPD-13380/NADH/PROTON.37. | NAD+ + dTDP-4-dehydro-2,6-dideoxy-alpha-D-allose <=> 2 H+ + NADH + dTDP-2,6-dideoxy-D-glycero-hex-2-enos-4-ulose | cytosol | - | G_PHVUL.007G274000 [PHVUL.007G274000] | -
RXN-7678-CPD-7016/NAD//CHLOROPHYLL-B/NADH.33. | NADH + chlorophyll b => NAD+ + 71-hydroxychlorophyll a | cytosol | - | G_PHVUL.011G185400 [PHVUL.011G185400] or G_PHVUL.004G163900 [PHVUL.004G163900] | -
GALACTONOLACTONE-DEHYDROGENASE-RXN-CPD-330/Cytochromes-C554-Ox//ASCORBATE/Cytochromes-C554-Red/PROTON.67. | L-galactono-1,4-lactone + 2 an oxidized cytochrome c554 => 3 H+ + 2 a reduced cytochrome c554 + L-ascorbate | cytosol | - | G_PHVUL.007G247900 [PHVUL.007G247900] | -
RXN-12959-CTP/CPD-17375//CDP/CPD-17373/PROTON.36. | CTP + 1-[18-hydroxyoeoyl]-2-[18-hydroxy-linoleoyl]-sn-glycerol => H+ + CDP + 1-[18-hydroxyoeoyl]-2-[18-hydroxy-lioleoyl]-sn-glycerol 3-phosphate | cytosol | - | - | -
RXN-13926-CPD-8619/NADP//CPD-8620/CARBON-DIOXIDE/NADPH.45. | NADP+ + 4alpha-carboxy-5alpha-cholesta-8-en-3beta-ol => NADPH + CO2 + 5alpha-cholesta-8-en-3-one | cytosol | - | G_PHVUL.009G084200 [PHVUL.009G084200] or G_PHVUL.011G053200 [PHVUL.011G053200] or G_PHVUL.001G000700 [PHVUL.001G000700] | -